fuc101 (y1zh2/the-GEM-of-Kosakonia): Murein Biosynthesis
Organism: an organism or community that the file does not name
16 reactions and 19 genes.
The model file names no subsystems; reactions are grouped by the subsystem or pathway that their identifiers have in BiGG, VMH, KEGG or MetaCyc, so a group may be only a fragment of its pathway.

reaction | equation | compartment | EC | gene rule | PMID
N-Acetylneuraminate pyruvate-lyase | N-Acetyl-D-mannosamine + H2O + Phosphoenolpyruvate ⇌ N-Acetylneuraminate + Phosphate | cytosol | 2.5.1.56 | - | -
Murein polymerizing transglycosylase | 2 Undecaprenyl-diphospho-N-acetylmuramoyl-(N-acetylglucosamine)-L-ala-D-glu-meso-2,6-diaminopimeloyl-D-ala-D-ala [cytosol] → 2 H+ [cytosol] + Two linked disacharide pentapeptide murein units (uncrosslinked, middle of chain) [periplasm] + 2 Undecaprenyl diphosphate [cytosol] | several | - | orf00320 or orf01133 or orf03093 or orf03536 or (orf00320 and orf02708) or (orf01133 and orf02708) or (orf02708 and orf03536) or (orf00320 and orf02708 and orf03591) or (orf00464 and orf02708 and orf03591) or (orf01133 and orf02708 and orf03591) or (orf02708 and orf03536 and orf03591) | -
Murein crosslinking transpeptidase 1A:(A2pm->D-ala) (periplasm) | Two linked disacharide pentapeptide murein units (uncrosslinked, middle of chain) → D-Alanine + Two disacharide linked murein units, pentapeptide crosslinked tetrapeptide (A2pm->D-ala) (middle of chain) | periplasm | - | orf00320 or orf03092 or orf03536 or orf03596 or (orf00320 and orf03092 and orf03596) or (orf03092 and orf03536 and orf03596) | -
Murein D,D-carboxypeptidase (murein5px4p) (periplasm) | H2O + Two disacharide linked murein units, pentapeptide crosslinked tetrapeptide (A2pm->D-ala) (middle of chain) → D-Alanine + Two disacharide linked murein units, tetrapeptide corsslinked tetrapeptide (A2pm->D-ala) (middle of chain) | periplasm | 3.4.16.4 | orf00489 or orf01617 or orf02901 or orf03095 or orf03376 | -
Murein L,D-carboxypeptidase (murein5px4p) (periplasm) | H2O + Two disacharide linked murein units, pentapeptide crosslinked tetrapeptide (A2pm->D-ala) (middle of chain) → D-Alanyl-D-alanine + Two disacharide linked murein units, tripeptide crosslinked tetrapeptide (A2pm->D-ala) (middle of chain) | periplasm | 3.4.17.13 | orf01628 or orf02465 or orf02661 or orf02821 or orf02942 | -
Murein crosslinking transpeptidase 1B:(A2pm->A2pm) (periplasm) | Two linked disacharide pentapeptide murein units (uncrosslinked, middle of chain) → D-Alanyl-D-alanine + Two disacharide linked murein units, pentapeptide corsslinked tripeptide (A2pm->A2pm) (middle of chain) | periplasm | - | orf00320 or orf02465 or orf02821 or orf03536 | -
Murein L,D-carboxypeptidase (murein5px3p) (periplasm) | H2O + Two disacharide linked murein units, pentapeptide corsslinked tripeptide (A2pm->A2pm) (middle of chain) → D-Alanyl-D-alanine + Two disacharide linked murein units, tripeptide crosslinked tripeptide (A2pm->A2pm) (middle of chain) | periplasm | 3.4.17.13 | orf01628 or orf02465 or orf02661 or orf02821 or orf02942 | -
Murein D,D-carboxypeptidase (murein5p5p) (periplasm) | H2O + Two linked disacharide pentapeptide murein units (uncrosslinked, middle of chain) → D-Alanine + Two linked disacharide pentapeptide and tetrapeptide murein units (uncrosslinked, middle of chain) | periplasm | 3.4.16.4 | orf00489 or orf01617 or orf02901 or orf03095 or orf03376 | -
Murein D,D-carboxypeptidase (murein5p4p) (periplasm) | H2O + Two linked disacharide pentapeptide and tetrapeptide murein units (uncrosslinked, middle of chain) → D-Alanine + Two linked disacharide tetrapeptide murein units (uncrosslinked, middle of chain) | periplasm | 3.4.16.4 | orf00489 or orf01617 or orf02901 or orf03095 or orf03376 | -
Murein L,D-carboxypeptidase (murein4p4p) (periplasm) | H2O + Two linked disacharide tetrapeptide murein units (uncrosslinked, middle of chain) → D-Alanine + Two linked disacharide tetrapeptide and tripeptide murein units (uncrosslinked, middle of chain) | periplasm | 3.4.17.13 | orf01628 or orf02465 or orf02661 or orf02821 or orf02942 | -
Murein L,D-carboxypeptidase (murein4p3p) (periplasm) | H2O + Two linked disacharide tetrapeptide and tripeptide murein units (uncrosslinked, middle of chain) → D-Alanine + Two linked disacharide tripeptide murein units (uncrosslinked, middle of chain) | periplasm | 3.4.17.13 | orf01628 or orf02465 or orf02661 or orf02821 or orf02942 | -
Murein L,D-carboxypeptidase (murein5p5p) (periplasm) | H2O + Two linked disacharide pentapeptide murein units (uncrosslinked, middle of chain) → D-Alanyl-D-alanine + Two linked disacharide pentapeptide and tripeptide murein units (uncrosslinked, middle of chain) | periplasm | 3.4.17.13 | orf01628 or orf02465 or orf02661 or orf02821 or orf02942 | -
Murein D,D-carboxypeptidase (murein5p3p) (periplasm) | H2O + Two linked disacharide pentapeptide and tripeptide murein units (uncrosslinked, middle of chain) → D-Alanine + Two linked disacharide tetrapeptide and tripeptide murein units (uncrosslinked, middle of chain) | periplasm | 3.4.16.4 | orf00489 or orf01617 or orf02901 or orf03095 or orf03376 | -
Murein polymerizing transglycosylase 2 (three linked units) | Two linked disacharide pentapeptide murein units (uncrosslinked, middle of chain) [periplasm] + Undecaprenyl-diphospho-N-acetylmuramoyl-(N-acetylglucosamine)-L-ala-D-glu-meso-2,6-diaminopimeloyl-D-ala-D-ala [cytosol] → H+ [cytosol] + Three linked disacharide pentapeptide murein units (uncrosslinked, middle of chain) [periplasm] + Undecaprenyl diphosphate [cytosol] | several | - | orf00320 or orf01133 or orf03093 or orf03536 or (orf00320 and orf02708) or (orf01133 and orf02708) or (orf02708 and orf03536) or (orf00320 and orf02708 and orf03591) or (orf00464 and orf02708 and orf03591) or (orf01133 and orf02708 and orf03591) or (orf02708 and orf03536 and orf03591) | -
Murein crosslinking transpeptidase 1A:(A2pm->D-ala) (periplasm) | Three linked disacharide pentapeptide murein units (uncrosslinked, middle of chain) → 2 D-Alanine + Three disacharide linked murein units (pentapeptide crosslinked tetrapeptide (A2pm->D-ala) tetrapeptide corsslinked tetrapeptide (A2pm->D-ala)) (middle of chain) | periplasm | - | orf00320 or orf03092 or orf03536 or orf03596 or (orf00320 and orf03092 and orf03596) or (orf03092 and orf03536 and orf03596) | -
Murein D,D-carboxypeptidase (murein5px4px4p) (periplasm) | H2O + Three disacharide linked murein units (pentapeptide crosslinked tetrapeptide (A2pm->D-ala) tetrapeptide corsslinked tetrapeptide (A2pm->D-ala)) (middle of chain) → D-Alanine + Three disacharide linked murein units (tetrapeptide crosslinked tetrapeptide (A2pm->D-ala) & tetrapeptide corsslinked tetrapeptide (A2pm->D-ala)) (middle of chain) | periplasm | 3.4.16.4 | orf00489 or orf01617 or orf02901 or orf03095 or orf03376 | -

Genes: orf00320, orf03092, orf03536, orf03596, orf02465, orf02821, orf00489, orf01617, orf02901, orf03095, orf03376, orf01628, orf02661, orf02942, orf01133, orf03093, orf02708, orf03591, orf00464